One subsystem of Generated by homology with MetaCyc database (JunGeng/Microbiota-D3), a genome-scale metabolic model of Haemophilus haemolyticus: 5 reactions and 6 genes.

reaction | equation | compartment | EC | gene rule | PMID
4-hydroxy-tetrahydrodipicolinate synthase | L-aspartate 4-semialdehyde + pyruvate => (2S,4S)-4-hydroxy-2,3,4,5-tetrahydrodipicolinate + H+ + H2O | system | 4.3.3.7 | WP_005644398.1 | 20503968
4-hydroxy-tetrahydrodipicolinate reductase | (2S,4S)-4-hydroxy-2,3,4,5-tetrahydrodipicolinate + NADH-P-OR-NOP + H+ => (S)-2,3,4,5-tetrahydrodipicolinate + NAD(P)+ + H2O | system | 1.17.1.8 | WP_005644928.1 | 4378965
diaminopimelate epimerase | L,L-diaminopimelate <=> meso-diaminopimelate | system | 5.1.1.7 | WP_005646156.1 | -
aspartate kinase;aspartokinase | ATP + L-aspartate => ADP + L-aspartyl-4-phosphate | system | 2.7.2.4 | WP_005644773.1 or WP_005646216.1 | -
aspartate semialdehyde dehydrogenase;aspartate-beta-semialdehyde dehydrogenase;aspartate-semialdehyde dehydrogenase | L-aspartate 4-semialdehyde + NADP+ + phosphate <=> L-aspartyl-4-phosphate + NADPH + H+ | system | 1.2.1.11 | WP_005644082.1 | -

Genes: WP_005644398.1, WP_005646156.1, WP_005644928.1, WP_005644773.1, WP_005646216.1, WP_005644082.1

Subsystem: L-lysine biosynthesis VI